GCF_001425485 (apachecolab/GEM-Generation-Pipeline): Histidine metabolism
Organism: an organism or community that the file does not name
19 reactions and 21 genes.
The model file names no subsystems; reactions are grouped by the subsystem or pathway that their identifiers have in BiGG, VMH, KEGG or MetaCyc, so a group may be only a fragment of its pathway.

- ATP + Alpha-D-Ribose 5-phosphate <=> AMP + H+ + 5-Phospho-alpha-D-ribose 1-diphosphate in the cytosol. Phosphoribosylpyrophosphate synthetase (EC 2.7.6.1), encoded by WP_056689598.1 or WP_056696360.1.
- ATP + 5-Phospho-alpha-D-ribose 1-diphosphate => Diphosphate + 1-(5-Phosphoribosyl)-ATP in the cytosol. ATP phosphoribosyltransferase (EC 2.4.2.17), encoded by WP_056694586.1.
- H2O + 1-(5-Phosphoribosyl)-ATP => H+ + Diphosphate + 1-(5-Phosphoribosyl)-AMP in the cytosol. Phosphoribosyl-ATP pyrophosphatase (EC 3.6.1.31), encoded by WP_056692666.1.
- H2O + 1-(5-Phosphoribosyl)-AMP => 1-(5-Phosphoribosyl)-5-[(5-phosphoribosylamino)methylideneamino]imidazole-4-carboxamide in the cytosol. Phosphoribosyl-AMP cyclohydrolase (EC 3.5.4.19), encoded by WP_056692666.1 or WP_056693840.1.
- 1-(5-Phosphoribosyl)-5-[(5-phosphoribosylamino)methylideneamino]imidazole-4-carboxamide <=> 5-[(5-phospho-1-deoxyribulos-1-ylamino)methylideneamino]-1-(5-phosphoribosyl)imidazole-4-carboxamide in the cytosol. 1-(5-phosphoribosyl)-5-[(5-phosphoribosylamino)methylideneamino)imidazole-4-carboxamide isomerase (EC 5.3.1.16), encoded by WP_056692719.1 or WP_056694134.1.
- L-Glutamine + 5-[(5-phospho-1-deoxyribulos-1-ylamino)methylideneamino]-1-(5-phosphoribosyl)imidazole-4-carboxamide => 5-Amino-1-(5-Phospho-D-ribosyl)imidazole-4-carboxamide + D-erythro-1-(Imidazol-4-yl)glycerol 3-phosphate + L-Glutamate + H+ in the cytosol. Imidazole-glycerol-3-phosphate synthase (EC 2.4.2.-, 4.1.3.-), encoded by WP_056692670.1 or WP_056692715.1 or (WP_056692670.1 and WP_056692715.1).
- D-erythro-1-(Imidazol-4-yl)glycerol 3-phosphate => H2O + 3-(Imidazol-4-yl)-2-oxopropyl phosphate in the cytosol. Imidazoleglycerol-phosphate dehydratase (EC 4.2.1.19), encoded by WP_056692709.1.
- L-Glutamate + 3-(Imidazol-4-yl)-2-oxopropyl phosphate => 2-Oxoglutarate + L-Histidinol phosphate in the cytosol. Histidinol-phosphate transaminase (EC 2.6.1.9), encoded by WP_056696430.1 or WP_056697210.1.
- H2O + L-Histidinol phosphate => L-Histidinol + Phosphate in the cytosol. Histidinol-phosphatase (EC 3.1.3.15), encoded by WP_056692709.1 or WP_056697669.1.
- H2O + L-Histidinol + 2 NAD+ => 3 H+ + L-Histidine + 2 NADH in the cytosol. Histidinol dehydrogenase, cytosol (EC 1.1.1.23), encoded by WP_156381912.1.
- L-Histidine => Ammonium + Urocanate in the cytosol. Histidase r (EC 4.3.1.3), encoded by WP_056694337.1 or WP_057180273.1.
- H2O + Urocanate => 4-Imidazolone-5-propanoate in the cytosol. Urocanase (EC 4.2.1.49), encoded by WP_056694332.1.
- 4-Imidazolone-5-propanoate + H2O => N-Formimidoyl-L-glutamate in the cytosol. Imidazolonepropionase (EC 3.5.2.7), encoded by WP_056694335.1.
- N-Formimidoyl-L-glutamate + H2O => Formamide + L-Glutamate in the cytosol. Formimidoylglutamase (EC 3.5.3.8), no gene assigned.
- N-Formimidoyl-L-glutamate + H2O + H+ => N-Formyl-L-glutamate + Ammonium in the cytosol. N formimino L glutamate inimohydrolase, encoded by WP_056694339.1.
- N-Formyl-L-glutamate + H2O => Formate + L-Glutamate + H+ in the cytosol. N Formyl L glutamate amidohydrolase, encoded by WP_056694334.1.
- H2O + L-Histidinol + 2 NAD+ => 3 H+ + L-Histidine + 2 NADH in the cytosol. Histidinol dehydrogenase (EC 1.1.1.23), encoded by WP_156381912.1.
- L-Histidinol + NAD+ <=> H+ + L-histidinal + NADH in the cytosol. Histidinol dehydrogenase step (Histidinal forming), encoded by WP_056697374.1.
- H2O + L-histidinal + NAD+ => 2 H+ + L-Histidine + NADH in the cytosol. Histidinol dehydrogenase (histidine forming), encoded by WP_056697374.1.